Pathway: Styrene degradation - Vibrio sp. dhg
KEGG pathway vid00643
Organism: Vibrio sp. dhg (Prokaryotes > Bacteria > other Gammaproteobacteria > Vibrio)
The steps and any description are KEGG's general ones. This genome's genes are matched to them by orthology.
Only part of this genome's gene assignments is listed here.
Class: Metabolism > Xenobiotics biodegradation and metabolism

Reactions:
Homogentisate => 4-Maleylacetoacetate. Homogentisate + Oxygen <=> 4-Maleylacetoacetate (R02519, EC 1.13.11.5). Catalysed by homogentisate 1,2-dioxygenase: DBX26_06470.
4-Maleylacetoacetate <=> 4-Fumarylacetoacetate (R03181, EC 5.2.1.2). Catalysed by maleylacetoacetate isomerase: maiA (DBX26_06480).
4-Fumarylacetoacetate => Fumarate + Acetoacetate. Acetoacetate + Fumarate <=> 4-Fumarylacetoacetate + H2O (R01364, EC 3.7.1.2). Catalysed by fumarylacetoacetate (FAA) hydrolase: DBX26_06475.
Lactoyl-CoA => (S)-Lactate. Lactoyl-CoA + Acetate <=> (S)-Lactate + Acetyl-CoA (R05508, EC 2.8.3.1). Catalysed by propionate CoA-transferase: DBX26_17150.
Acrylamide => Acrylic acid. Acrylic acid + Ammonia <=> Acrylamide + H2O (R05551, EC 3.5.1.4). Catalysed by amidase: DBX26_06905.
2-Phenylacetamide => Phenylacetic acid. 2-Phenylacetamide + H2O <=> Phenylacetic acid + Ammonia (R02540, EC 3.5.1.4). Catalysed by amidase: DBX26_06905.
Phenylacetonitrile => Phenylacetic acid. Phenylacetonitrile + 2 H2O <=> Phenylacetic acid + Ammonia (R07855, EC 3.5.5.1). Catalysed by nitrilase: DBX26_06685, DBX26_18205.
